One subsystem of AGORA2 Helicobacter pylori GAM42Ai, a genome-scale metabolic model of Helicobacter pylori GAM42Ai, version 2.01: 3 reactions and 2 genes.
Reactions are grouped by the subsystem they have in other AGORA2 strains.

reaction | equation | compartment | EC | gene rule | PMID
Glycolate oxidase | glycolate + O2 -> glyoxylate + Hydrogen peroxide | cytoplasm | 1.1.3.15 | HMPREF1424_RS09390 | -
Glyoxylate Oxidase | glyoxylate + Water + Nicotinamide adenine dinucleotide -> 2 proton + Nicotinamide adenine dinucleotide - reduced + oxalate(2-) | cytoplasm | - | WP_001930056.1 | -
(S)-2-Hydroxy-acid:oxygen 2-oxidoreductase | O2 + (S)-2-Hydroxy acid <-> 2-Oxocarboxylate + Hydrogen peroxide | cytoplasm | - | HMPREF1424_RS09390 | -

Subsystem: Glyoxylate and dicarboxylate metabolism